AGORA2 Bacteroides ovatus 3 8 47FAA: Nucleotide sugar metabolism
Organism: Bacteroides ovatus 3 8 47FAA
7 reactions and 21 genes.

1. GTP:alpha-D-glucose-1-phosphate guanylyltransferase (AGPGT)
   D-Glucose 1-phosphate + GTP + H+ => GDP-glucose + Diphosphate  (cytosol)
   Genes: HMPREF1017_RS19845 or WP_004303421.1

2. dATP:depurinated-DNA purinetransferase (DATPDPPT)
   dATP + Depurinated DNA + H+ <=> DNA adenine + Deoxyribose triphosphate  (cytosol)
   Genes: WP_004307069.1 or HMPREF1017_RS02995

3. CDP-3,6-dideoxy-D-glucose 2-epimerase (DDOGE)
   CDP-3,6-dideoxy-D-glucose <=> CDP-3,6-dideoxy-D-mannose  (cytosol)
   Genes: WP_004293519.1 or HMPREF1017_RS16435 or HMPREF1017_RS06085 or WP_004306359.1

4. ADP:glucose-1-phosphate adenylyltransferase (G1PAT)
   ADP + D-Glucose 1-phosphate + H+ <=> ADP alpha-D-glucoside(2-) + phosphate  (cytosol)
   Genes: WP_004307251.1

5. Glucose-1-Phosphate Thymidylyltransferase (G1PTT), EC 2.7.7.24
   dTTP + D-Glucose 1-phosphate + H+ => dTDP-glucose(2-) + Diphosphate  (cytosol)
   Genes: rfbA or HMPREF1017_RS18305 or WP_004303680.1 or HMPREF1017_RS03865
   MetaNetX MNXR69063

6. DTDPglucose 4, 6-Dehydratase (TDPGDH), EC 4.2.1.46
   dTDP-glucose(2-) => dTDP-4-dehydro-6-deoxy-alpha-D-glucose(2-) + H2O  (cytosol)
   Genes: HMPREF1017_RS16350 or WP_004303677.1 or HMPREF1017_RS03870 or HMPREF1017_RS18320 or rfbB or HMPREF1017_RS18365
   MetaNetX MNXR5009

7. ATP:D-ribose-5-phosphate 1-phosphotransferase (R5PPT)
   ATP + alpha-D-Ribose 5-phosphate <=> ADP + H+ + D-Ribose 1,5-bisphosphate  (cytosol)
   Genes: Bovatus_RS11385 or HMPREF1017_RS05480

Genes: HMPREF1017_RS19845, WP_004303421.1, WP_004307069.1, HMPREF1017_RS02995, WP_004293519.1, HMPREF1017_RS16435, HMPREF1017_RS06085, WP_004306359.1, WP_004307251.1, rfbA, HMPREF1017_RS18305, WP_004303680.1, HMPREF1017_RS03865, Bovatus_RS11385, HMPREF1017_RS05480, HMPREF1017_RS16350, WP_004303677.1, HMPREF1017_RS03870, HMPREF1017_RS18320, rfbB, HMPREF1017_RS18365